output_orthofinder_from_IAI1 (PaulineGHG/aucomana): formaldehyde oxidation I
Organism: an organism or community that the file does not name
3 reactions and 4 genes.

- D-glucopyranose 6-phosphate + NADP+ => 6-phospho D-glucono-1,5-lactone + NADPH + H+ in the cytosol. glucose-6-phosphate dehydrogenase, encoded by CP000802_1_1938.
- 6-phospho D-glucono-1,5-lactone + H2O => H+ + D-gluconate 6-phosphate in the cytosol. 6-phosphogluconolactonase, encoded by (CP000802_1_0818) or (CP000802_1_3932).
- D-glucopyranose 6-phosphate <=> β-D-fructofuranose 6-phosphate in the cytosol. glucosephosphate isomerase, encoded by CP000802_1_4264.

Genes: CP000802_1_0818, CP000802_1_3932, CP000802_1_1938, CP000802_1_4264